1262997.0 (lanl/friendlyNets): Citrate cycle (TCA cycle)
Organism: Firmicutes bacterium CAG:582
3 reactions.
The model file names no subsystems; reactions are grouped by the subsystem or pathway that their identifiers have in BiGG, VMH, KEGG or MetaCyc, so a group may be only a fragment of its pathway.

1. (S)-malate:NAD+ oxidoreductase (rxn00248_c0), EC 1.1.1.299, 1.1.1.37
   NADH + Oxaloacetate + H+ -> NAD + L-Malate  (cytosol)

2. (S)-malate hydro-lyase (fumarate-forming) (rxn00799_c0), EC 4.2.1.2
   L-Malate -> H2O + Fumarate  (cytosol)

3. Succinate:CoA ligase (GDP-forming) (rxn00306_c0), EC 6.2.1.4
   Succinate + CoA + GTP -> Succinyl-CoA + Phosphate + GDP  (cytosol)